One subsystem of GCF_964247825.1 (pascalaldo/bigg_models_data), a genome-scale metabolic model of an organism or community that the file does not name: 4 reactions and 4 genes.
The model file names no subsystems; reactions are grouped by the subsystem or pathway that their identifiers have in BiGG, VMH, KEGG or MetaCyc, so a group may be only a fragment of its pathway.

reaction | equation | compartment | EC | gene rule | PMID
Fatty acid biosynthesis (n-C14:1) | Dodecanoyl-ACP (n-C12:0ACP) + 2 H+ + Malonyl-[acyl-carrier protein] + Nicotinamide adenine dinucleotide phosphate - reduced => Acyl carrier protein + CO2 + H2O + Nicotinamide adenine dinucleotide phosphate + Cis-tetradec-7-enoyl-[acyl-carrier protein] (n-C14:1) | cytosol | - | CLOINNGCF_964247825_05035 | -
B-ketoacyl synthetase (octadecanoate) | Acetyl-CoA + 23 H+ + 8 Malonyl CoA + 16 Nicotinamide adenine dinucleotide phosphate - reduced => 8 CO2 + 9 Coenzyme A + 7 H2O + 16 Nicotinamide adenine dinucleotide phosphate + Octadecanoate (n-C18:0) | cytosol | 2.3.1.41 | (CLOINNGCF_964247825_04095 and CLOINNGCF_964247825_04100) or (CLOINNGCF_964247825_04090 and CLOINNGCF_964247825_04095 and CLOINNGCF_964247825_04100) | -
B-ketoacyl synthetase (n-C18:1) | Acetyl-CoA + 22 H+ + 8 Malonyl CoA + 15 Nicotinamide adenine dinucleotide phosphate - reduced => 8 CO2 + 9 Coenzyme A + 7 H2O + 15 Nicotinamide adenine dinucleotide phosphate + Octadecenoate (n-C18:1) | cytosol | - | (CLOINNGCF_964247825_04095 and CLOINNGCF_964247825_04100) or (CLOINNGCF_964247825_04090 and CLOINNGCF_964247825_04095 and CLOINNGCF_964247825_04100) | -
B-ketoacyl synthetase (n-C16:1) | Acetyl-CoA + 19 H+ + 7 Malonyl CoA + 13 Nicotinamide adenine dinucleotide phosphate - reduced => 7 CO2 + 8 Coenzyme A + 6 H2O + Hexadecenoate (n-C16:1) + 13 Nicotinamide adenine dinucleotide phosphate | cytosol | - | (CLOINNGCF_964247825_04095 and CLOINNGCF_964247825_04100) or (CLOINNGCF_964247825_04090 and CLOINNGCF_964247825_04095 and CLOINNGCF_964247825_04100) | -

Subsystem: Fatty acid synthesis